Genome-scale model of Yarrowia lipolytica W29 (yhong075-sketch/iyali26_gem): Methane metabolism
Organism: Yarrowia lipolytica
3 reactions and 14 genes.

- NAD + formaldehyde + glutathione ⇌ NADH + S-formylglutathione in the cytoplasm. formaldehyde dehydrogenase (EC 1.1.1.284), encoded by YALI1_F13170g [YALI1F13170g].
- H2O + S-formylglutathione ⇌ formate + glutathione in the cytoplasm. S-formylglutathione hydralase (EC 3.1.2.12), encoded by YALI1_C28479g [YALI1C28479g].
- formate + NAD → CO2 + NADH in the cytoplasm. formate dehydrogenase (EC 1.2.1.2, 1.17.1.9), encoded by YALI1_B28349g [YALI1B28349g] or YALI1_A12540g [YALI1A12540g] or YALI1_B26033g [YALI1B26033g] or YALI1_B29419g [YALI1B29419g] or YALI1_C10762g [YALI1C10762g] or YALI1_C20054g [YALI1C20054g] or YALI1_E17326g [YALI1E17326g] or YALI1_E19036g [YALI1E19036g] or YALI1_F18740g [YALI1F18740g] or YALI1_F21467g [YALI1F21467g] or YALI1_F36584g [YALI1F36584g] or YALI1_F36930g [YALI1F36930g].